One subsystem of AGORA2 Lactobacillus reuteri 100 23, a genome-scale metabolic model of Lactobacillus reuteri 100 23, version 2.01: 18 reactions and 28 genes.
Reactions are grouped by the subsystem they have in other AGORA2 strains.

reaction | equation | compartment | EC | gene rule | PMID
ATP:erythritol 4-phosphotransferase | ATP + Erythritol ⇌ ADP + D-Erythritol 4-phosphate | cytoplasm | - | WP_003663509.1 or LREU23DRAFT_RS00025 | -
Fructose-2, 6-Bisphosphate 2-Phosphatase | beta-D-fructofuranose 2,6-bisphosphate(4-) + Water → D-Fructose 6-phosphate + hydrogenphosphate | cytoplasm | 3.1.3.46 | LREU23DRAFT_RS00245 | -
ADP:D-fructose-6-phosphate 1-phosphotransferase | ADP + D-Fructose 6-phosphate ⇌ AMP + D-Fructose 1,6-bisphosphate + proton | cytoplasm | - | WP_003666459.1 or WP_003664199.1 or LREU23DRAFT_RS02035 or LREU23DRAFT_RS09675 | -
ITP:D-fructose-6-phosphate 1-phosphotransferase | D-Fructose 6-phosphate + ITP(3-) ⇌ D-Fructose 1,6-bisphosphate + proton + IDP(3-) | cytoplasm | - | LREU23DRAFT_RS02050 or LREU23DRAFT_RS03455 or LREU23DRAFT_RS07975 | -
D-Fructose-6-phosphate D-erythrose-4-phosphate-lyase | D-Fructose 6-phosphate + hydrogenphosphate → Acetyl phosphate + D-Erythrose 4-phosphate + Water | cytoplasm | 4.1.2.22 | LREU23DRAFT_RS04515 | -
Mannose-6-Phosphate Isomerase | D-Mannose 6-phosphate ⇌ D-Fructose 6-phosphate | cytoplasm | 5.3.1.8 | LREU23DRAFT_RS03960 or WP_035170425.1 | -
UTP:D-Fructose-6-Phosphate 1-Phosphotransferase | D-Fructose 6-phosphate + UTP → D-Fructose 1,6-bisphosphate + proton + UDP | cytoplasm | - | LREU23DRAFT_RS07975 or LREU23DRAFT_RS03455 or LREU23DRAFT_RS02050 | -
Alpha-galactosidase (EC 3.2.1.22) | Water + mannotriose (beta-1,4) ⇌ D-Galactose + Melibiose | cytoplasm | 3.2.1.22 | LREU23DRAFT_RS08700 or WP_003666179.1 | -
Phosphomannomutase | D-Mannose 1-phosphate ⇌ D-Mannose 6-phosphate | cytoplasm | 5.4.2.8 | LREU23DRAFT_RS09510 | -
Rhamnulose-1-phosphate aldolase | L-Rhamnulose 1-phosphate ⇌ Dihydroxyacetone phosphate + (S)-lactaldehyde | cytoplasm | 4.1.2.19 | LREU23DRAFT_RS04515 | -
D-Fructose 1-Phosphate D-Glyceraldehyde-3-Phosphate-Lyase | D-Fructose 1-phosphate ⇌ Dihydroxyacetone phosphate + D-Glyceraldehyde | cytoplasm | 4.1.2.13 | LREU23DRAFT_RS06845 | -
Triokinase | ATP + D-Glyceraldehyde → ADP + Glyceraldehyde 3-phosphate + proton | cytoplasm | 2.7.1.28 | WP_003666797.1 or LREU23DRAFT_RS10760 | -
D-Sorbitol Dehydrogenase (D-Fructose Producing) | Nicotinamide adenine dinucleotide + D-glucitol → D-Fructose + proton + Nicotinamide adenine dinucleotide - reduced | cytoplasm | 1.1.1.14, 1.1.1.15 | LREU23DRAFT_RS05110 | -
Hexokinase (D-Fructose:ATP) | ATP + D-Fructose → ADP + D-Fructose 6-phosphate + proton | cytoplasm | 2.7.1.1, 2.7.1.4 | - | -
Ketohexokinase | ATP + D-Fructose → ADP + D-Fructose 1-phosphate + proton | cytoplasm | 2.7.1.3 | LREU23DRAFT_RS04140 | -
xylose isomerase | D-glucose ⇌ D-Fructose | cytoplasm | 5.3.1.5 | WP_003666507.1 or LREU23DRAFT_RS09805 or WP_003664925.1 or WP_003666486.1 or LREU23DRAFT_RS09755 | -
salicylaldehyde:NAD+ oxidoreductase | Water + Nicotinamide adenine dinucleotide + Salicylaldehyde ⇌ 2 proton + Nicotinamide adenine dinucleotide - reduced + Salicylic acid, o-Hydroxybenzoic acid | cytoplasm | - | LREU23DRAFT_RS10755 or WP_003666795.1 | -
UTP:D-Tagatose 6-phosphate 1-phosphotransferase | D-Tagatose 6-phosphate + UTP ⇌ proton + D-Tagatose 1,6-biphosphate + UDP | cytoplasm | - | LREU23DRAFT_RS03455 or LREU23DRAFT_RS07975 or LREU23DRAFT_RS02050 | -

Genes: WP_003666459.1, WP_003664199.1, LREU23DRAFT_RS02035, LREU23DRAFT_RS09675, WP_003663509.1, LREU23DRAFT_RS00025, LREU23DRAFT_RS04515, LREU23DRAFT_RS06845, LREU23DRAFT_RS00245, LREU23DRAFT_RS02050, LREU23DRAFT_RS03455, LREU23DRAFT_RS07975, LREU23DRAFT_RS04140, LREU23DRAFT_RS03960, WP_035170425.1, LREU23DRAFT_RS08700, WP_003666179.1, LREU23DRAFT_RS09510, LREU23DRAFT_RS05110, LREU23DRAFT_RS10755, WP_003666795.1, WP_003666797.1, LREU23DRAFT_RS10760, WP_003666507.1, LREU23DRAFT_RS09805, WP_003664925.1, WP_003666486.1, LREU23DRAFT_RS09755

Subsystem: Fructose and mannose metabolism